A KEGG organism pathway
Organism: Serratia sp. JSRIV001 (Prokaryotes > Bacteria > Enterobacteria > Serratia)
Projected from a reference pathway through KEGG orthologs, so not all of it need apply to this organism.
Only part of this genome's gene assignments is listed here.

[Reaction sequence 1 (genes listed for only part of it)]
1. 2-Oxoglutarate + Enzyme N6-(lipoyl)lysine => [Dihydrolipoyllysine-residue succinyltransferase] S-succinyldihydrolipoyllysine. 2-Oxoglutarate + Thiamin diphosphate <=> 3-Carboxy-1-hydroxypropyl-ThPP + CO2 (R00621, EC 1.2.4.2). Catalysed by 2-oxoglutarate dehydrogenase E1 component: sucA (KGP17_07540). Then: 3-Carboxy-1-hydroxypropyl-ThPP + Enzyme N6-(lipoyl)lysine <=> [Dihydrolipoyllysine-residue succinyltransferase] S-succinyldihydrolipoyllysine + Thiamin diphosphate (R03316, EC 1.2.4.2). Catalysed by 2-oxoglutarate dehydrogenase E1 component: sucA. Alternatively: 2-Oxoglutarate + Enzyme N6-(lipoyl)lysine <=> [Dihydrolipoyllysine-residue succinyltransferase] S-succinyldihydrolipoyllysine + CO2 (R01700, EC 1.2.4.2). Catalysed by 2-oxoglutarate dehydrogenase E1 component: sucA.
2. [Dihydrolipoyllysine-residue succinyltransferase] S-succinyldihydrolipoyllysine => Succinyl-CoA + Enzyme N6-(dihydrolipoyl)lysine. Succinyl-CoA + Enzyme N6-(dihydrolipoyl)lysine <=> CoA + [Dihydrolipoyllysine-residue succinyltransferase] S-succinyldihydrolipoyllysine (R02570, EC 2.3.1.61). Catalysed by 2-oxoglutarate dehydrogenase E2 component (dihydrolipoamide succinyltransferase): odhB (KGP17_07545).
3. Enzyme N6-(dihydrolipoyl)lysine => Enzyme N6-(lipoyl)lysine. Reaction R07618.
4. Succinyl-CoA <=> Succinate. ATP + Succinate + CoA <=> ADP + Orthophosphate + Succinyl-CoA (R00405, EC 6.2.1.5). Catalysed by succinyl-CoA synthetase alpha subunit: sucD (KGP17_07555); succinyl-CoA synthetase beta subunit: sucC (KGP17_07550).
5. Succinate <=> Fumarate. Quinone + Succinate <=> Hydroquinone + Fumarate (R02164, EC 1.3.5.1). Catalysed by succinate dehydrogenase flavoprotein subunit: sdhA (KGP17_07530); succinate dehydrogenase flavoprotein subunit: frdA (KGP17_01805); succinate dehydrogenase subunit C: frdC (KGP17_01795); succinate dehydrogenase subunit D: frdD (KGP17_01790).
6. Fumarate <=> (S)-Malate. (S)-Malate <=> Fumarate + H2O (R01082, EC 4.2.1.2). Catalysed by fumarate hydratase, class II: fumC (KGP17_12440).
7. (S)-Malate <=> Oxaloacetate. (S)-Malate + NAD+ <=> Oxaloacetate + NADH + H+ (R00342, EC 1.1.1.37). Catalysed by malate dehydrogenase: mdh (KGP17_02145).

[Reaction sequence 2 (genes listed for only part of it)]
1. D-Fructose 6-phosphate + D-Glyceraldehyde 3-phosphate <=> D-Erythrose 4-phosphate + D-Xylulose 5-phosphate (R01067, EC 2.2.1.1). Catalysed by transketolase: tkt (KGP17_21790).
2. D-Erythrose 4-phosphate + D-Fructose 6-phosphate <=> Sedoheptulose 7-phosphate + D-Glyceraldehyde 3-phosphate. Sedoheptulose 7-phosphate + D-Glyceraldehyde 3-phosphate <=> D-Erythrose 4-phosphate + D-Fructose 6-phosphate (R08575, EC 2.2.1.2). Catalysed by transaldolase: tal (KGP17_03540), tal (KGP17_19325).
3. Sedoheptulose 7-phosphate + D-Glyceraldehyde 3-phosphate <=> D-Ribose 5-phosphate + D-Xylulose 5-phosphate (R01641, EC 2.2.1.1). Catalysed by transketolase: tkt.
4. D-Xylulose 5-phosphate <=> D-Ribulose 5-phosphate. Reaction R01529.
5. D-Ribulose 5-phosphate <=> D-Ribose 5-phosphate. D-Ribose 5-phosphate <=> D-Ribulose 5-phosphate (R01056, EC 5.3.1.6). Catalysed by ribose 5-phosphate isomerase A: rpiA (KGP17_21715).

[Reaction sequence 3 (genes listed for only part of it)]
1. Pyruvate + Thiamin diphosphate => 2-(alpha-Hydroxyethyl)thiamine diphosphate. Pyruvate + Thiamin diphosphate <=> 2-(alpha-Hydroxyethyl)thiamine diphosphate + CO2 (R00014, EC 1.2.4.1). Catalysed by pyruvate dehydrogenase E1 component: aceE (KGP17_22125).
2. 2-(alpha-Hydroxyethyl)thiamine diphosphate + Enzyme N6-(lipoyl)lysine <=> [Dihydrolipoyllysine-residue acetyltransferase] S-acetyldihydrolipoyllysine + Thiamin diphosphate (R03270, EC 1.2.4.1). Catalysed by pyruvate dehydrogenase E1 component: aceE.
3. [Dihydrolipoyllysine-residue acetyltransferase] S-acetyldihydrolipoyllysine => Acetyl-CoA + Enzyme N6-(dihydrolipoyl)lysine. Acetyl-CoA + Enzyme N6-(dihydrolipoyl)lysine <=> CoA + [Dihydrolipoyllysine-residue acetyltransferase] S-acetyldihydrolipoyllysine (R02569, EC 2.3.1.12). Catalysed by pyruvate dehydrogenase E2 component (dihydrolipoyllysine-residue acetyltransferase): aceF (KGP17_22120).
* Alternative to steps 1-3: Pyruvate => Acetyl-CoA. Pyruvate + CoA + NAD+ <=> Acetyl-CoA + CO2 + NADH + H+ (R00209, EC 1.2.1.104). Catalysed by pyruvate dehydrogenase E1 component: aceE; pyruvate dehydrogenase E2 component (dihydrolipoyllysine-residue acetyltransferase): aceF. Alternatively: 2 Reduced ferredoxin + Acetyl-CoA + CO2 + 2 H+ <=> 2 Oxidized ferredoxin + Pyruvate + CoA (R01196, EC 1.2.7.1). Catalysed by pyruvate-ferredoxin/flavodoxin oxidoreductase: nifJ (KGP17_13655). Alternatively: Pyruvate + CoA + Oxidized flavodoxin <=> Acetyl-CoA + CO2 + Reduced flavodoxin (R10866, EC 1.2.8.1). Catalysed by pyruvate-ferredoxin/flavodoxin oxidoreductase: nifJ.
4. Enzyme N6-(dihydrolipoyl)lysine => Enzyme N6-(lipoyl)lysine. Reaction R07618.

[Reaction sequence 4 (genes listed for only part of it)]
1. Oxaloacetate + Acetyl-CoA <=> Citrate. Reaction R00351.
2. Citrate => Isocitrate. Citrate <=> cis-Aconitate + H2O (R01325, EC 4.2.1.3). Catalysed by aconitate hydratase 2 / 2-methylisocitrate dehydratase: acnB (KGP17_22110). Then: Isocitrate <=> cis-Aconitate + H2O (R01900, EC 4.2.1.3). Catalysed by aconitate hydratase 2 / 2-methylisocitrate dehydratase: acnB. Alternatively: Citrate <=> Isocitrate (R01324, EC 4.2.1.3). Catalysed by aconitate hydratase 2 / 2-methylisocitrate dehydratase: acnB.
3. Isocitrate => 2-Oxoglutarate. Isocitrate + NADP+ <=> Oxalosuccinate + NADPH + H+ (R01899, EC 1.1.1.42). Catalysed by isocitrate dehydrogenase: icd (KGP17_10995). Then: Oxalosuccinate <=> 2-Oxoglutarate + CO2 (R00268, EC 1.1.1.42). Catalysed by isocitrate dehydrogenase: icd. Alternatively: Isocitrate + NADP+ <=> 2-Oxoglutarate + CO2 + NADPH + H+ (R00267, EC 1.1.1.42). Catalysed by isocitrate dehydrogenase: icd.

[Reaction sequence 5 (genes listed for only part of it)]
1. beta-D-Glucose 6-phosphate => D-Glucono-1,5-lactone 6-phosphate. beta-D-Glucose 6-phosphate + NADP+ <=> D-Glucono-1,5-lactone 6-phosphate + NADPH + H+ (R02736, EC 1.1.1.363, 1.1.1.49). Catalysed by glucose-6-phosphate 1-dehydrogenase: zwf (KGP17_14450).
2. D-Glucono-1,5-lactone 6-phosphate => 6-Phospho-D-gluconate. Reaction R02035.
3. 6-Phospho-D-gluconate => 2-Dehydro-3-deoxy-6-phospho-D-gluconate. 6-Phospho-D-gluconate <=> 2-Dehydro-3-deoxy-6-phospho-D-gluconate + H2O (R02036, EC 4.2.1.12). Catalysed by phosphogluconate dehydratase: edd (KGP17_24935).
4. 2-Dehydro-3-deoxy-6-phospho-D-gluconate <=> D-Glyceraldehyde 3-phosphate + Pyruvate. Reaction R05605.

[Reaction sequence 6]
1. Acetyl-CoA <=> Acetyl phosphate. Acetyl-CoA + Orthophosphate <=> CoA + Acetyl phosphate (R00230, EC 2.3.1.8). Catalysed by phosphate acetyltransferase: pta (KGP17_18300); putative phosphotransacetylase: KGP17_02700.
2. Acetyl phosphate <=> Acetate. ATP + Acetate <=> ADP + Acetyl phosphate (R00315, EC 2.7.2.1). Catalysed by acetate kinase: ackA (KGP17_18295).

[Reaction sequence 7 (genes listed for only part of it)]
1. CO2 + D-Ribulose 1,5-bisphosphate => 3-Phospho-D-glycerate. Reaction R00024.
2. 3-Phospho-D-glycerate <=> 3-Phospho-D-glyceroyl phosphate. ATP + 3-Phospho-D-glycerate <=> ADP + 3-Phospho-D-glyceroyl phosphate (R01512, EC 2.7.2.3). Catalysed by phosphoglycerate kinase: pgk (KGP17_21760).
3. 3-Phospho-D-glyceroyl phosphate <=> D-Glyceraldehyde 3-phosphate. D-Glyceraldehyde 3-phosphate + Orthophosphate + NAD+ <=> 3-Phospho-D-glyceroyl phosphate + NADH + H+ (R01061, EC 1.2.1.12). Catalysed by glyceraldehyde 3-phosphate dehydrogenase (phosphorylating): gapA (KGP17_14215), gap (KGP17_16805).
4. D-Glyceraldehyde 3-phosphate <=> Glycerone phosphate (R01015, EC 5.3.1.1). Catalysed by triosephosphate isomerase (TIM): tpiA (KGP17_26410).
5. D-Glyceraldehyde 3-phosphate + Glycerone phosphate <=> D-Fructose 1,6-bisphosphate. D-Fructose 1,6-bisphosphate <=> Glycerone phosphate + D-Glyceraldehyde 3-phosphate (R01068, EC 4.1.2.13). Catalysed by fructose-bisphosphate aldolase, class I: fbaB (KGP17_19715).
6. D-Fructose 1,6-bisphosphate => D-Fructose 6-phosphate. D-Fructose 1,6-bisphosphate + H2O <=> D-Fructose 6-phosphate + Orthophosphate (R00762, EC 3.1.3.11). Catalysed by fructose-1,6-bisphosphatase II: glpX (KGP17_26380); fructose-1,6-bisphosphatase I: fbp (KGP17_02120).
7. D-Fructose 6-phosphate + D-Glyceraldehyde 3-phosphate <=> D-Erythrose 4-phosphate + D-Xylulose 5-phosphate. Reaction R01067 (tkt), as in step 1 of reaction sequence 2.
8. D-Erythrose 4-phosphate + Glycerone phosphate => Sedoheptulose 1,7-bisphosphate. Sedoheptulose 1,7-bisphosphate <=> Glycerone phosphate + D-Erythrose 4-phosphate (R01829, EC 4.1.2.13). Catalysed by fructose-bisphosphate aldolase, class I: fbaB.
9. From the product of step 7: D-Erythrose 4-phosphate + D-Fructose 6-phosphate <=> Sedoheptulose 7-phosphate + D-Glyceraldehyde 3-phosphate. Reaction R08575 (tal), as in step 2 of reaction sequence 2.
10. From the product of step 8: Sedoheptulose 1,7-bisphosphate => Sedoheptulose 7-phosphate. Reaction R01845.
11. Sedoheptulose 7-phosphate + D-Glyceraldehyde 3-phosphate <=> D-Ribose 5-phosphate + D-Xylulose 5-phosphate. Reaction R01641 (tkt), as in step 3 of reaction sequence 2.
12. D-Ribose 5-phosphate <=> D-Ribulose 5-phosphate. Reaction R01056 (rpiA), as in step 5 of reaction sequence 2.
13. From the product of step 11: D-Xylulose 5-phosphate <=> D-Ribulose 5-phosphate. Reaction R01529.
14. D-Ribulose 5-phosphate => D-Ribulose 1,5-bisphosphate. Reaction R01523.

[Reaction sequence 8 (genes listed for only part of it)]
1. beta-D-Glucose 6-phosphate => D-Glucono-1,5-lactone 6-phosphate. Reaction R02736 (zwf), as in step 1 of reaction sequence 5. Alternatively: beta-D-Glucose 6-phosphate + NAD+ <=> D-Glucono-1,5-lactone 6-phosphate + NADH + H+ (R10907, EC 1.1.1.363). Catalysed by glucose-6-phosphate 1-dehydrogenase: zwf.
2. D-Glucono-1,5-lactone 6-phosphate => 6-Phospho-D-gluconate. Reaction R02035.
3. 6-Phospho-D-gluconate => D-Ribulose 5-phosphate. 6-Phospho-D-gluconate + NADP+ <=> D-Ribulose 5-phosphate + CO2 + NADPH + H+ (R01528, EC 1.1.1.44). Catalysed by 6-phosphogluconate dehydrogenase: gndA (KGP17_09100). Alternatively: 6-Phospho-D-gluconate + NAD+ <=> D-Ribulose 5-phosphate + CO2 + NADH + H+ (R10221, EC 1.1.1.343). Catalysed by 6-phosphogluconate dehydrogenase: gndA.
4. D-Ribulose 5-phosphate <=> D-Xylulose 5-phosphate. Reaction R01529.
5. From the product of step 3: D-Ribulose 5-phosphate <=> D-Ribose 5-phosphate. Reaction R01056 (rpiA), as in step 5 of reaction sequence 2.
6. D-Ribose 5-phosphate + D-Xylulose 5-phosphate <=> Sedoheptulose 7-phosphate + D-Glyceraldehyde 3-phosphate. Reaction R01641 (tkt), as in step 3 of reaction sequence 2.
7. Sedoheptulose 7-phosphate + D-Glyceraldehyde 3-phosphate <=> D-Erythrose 4-phosphate + D-Fructose 6-phosphate. Reaction R08575 (tal), as in step 2 of reaction sequence 2.
8. D-Erythrose 4-phosphate + D-Xylulose 5-phosphate <=> D-Fructose 6-phosphate + D-Glyceraldehyde 3-phosphate. Reaction R01067 (tkt), as in step 1 of reaction sequence 2.
9. D-Fructose 6-phosphate <=> alpha-D-Glucose 6-phosphate. Reaction R13199.
10. alpha-D-Glucose 6-phosphate => beta-D-Glucose 6-phosphate. Reaction R02739.

[Reaction sequence 9 (genes listed for only part of it)]
1. alpha-D-Glucose => alpha-D-Glucose 6-phosphate. ATP + alpha-D-Glucose <=> ADP + alpha-D-Glucose 6-phosphate (R01786, EC 2.7.1.2). Catalysed by glucokinase: glk (KGP17_18920).
2. alpha-D-Glucose 6-phosphate <=> D-Fructose 6-phosphate. Reaction R13199.
3. D-Fructose 6-phosphate => D-Fructose 1,6-bisphosphate. ATP + D-Fructose 6-phosphate <=> ADP + D-Fructose 1,6-bisphosphate (R00756, EC 2.7.1.11). Catalysed by 6-phosphofructokinase 1: pfkA (KGP17_26420).
4. D-Fructose 1,6-bisphosphate <=> Glycerone phosphate + D-Glyceraldehyde 3-phosphate. Reaction R01068 (fbaB), as in step 5 of reaction sequence 7.
5. Glycerone phosphate <=> D-Glyceraldehyde 3-phosphate. Reaction R01015 (tpiA), as in step 4 of reaction sequence 7.
6. D-Glyceraldehyde 3-phosphate <=> 3-Phospho-D-glyceroyl phosphate. Reaction R01061 (gapA, gap), as in step 3 of reaction sequence 7.
7. 3-Phospho-D-glyceroyl phosphate <=> 3-Phospho-D-glycerate. Reaction R01512 (pgk), as in step 2 of reaction sequence 7.
8. 3-Phospho-D-glycerate <=> 2-Phospho-D-glycerate. 2-Phospho-D-glycerate <=> 3-Phospho-D-glycerate (R01518, EC 5.4.2.11). Catalysed by 2,3-bisphosphoglycerate-dependent phosphoglycerate mutase: gpmA (KGP17_07670); 2,3-bisphosphoglycerate-dependent phosphoglycerate mutase: gpmB (KGP17_03485).
9. 2-Phospho-D-glycerate <=> Phosphoenolpyruvate. Reaction R00658.
10. Phosphoenolpyruvate => Pyruvate. ATP + Pyruvate <=> ADP + Phosphoenolpyruvate (R00200, EC 2.7.1.40). Catalysed by pyruvate kinase: pykF (KGP17_12030), pyk (KGP17_14460).

[Reaction sequence 10 (genes listed for only part of it)]
1. 3-Phospho-D-glycerate => 3-Phosphonooxypyruvate. Reaction R01513.
2. 3-Phosphonooxypyruvate => O-Phospho-L-serine. O-Phospho-L-serine + 2-Oxoglutarate <=> 3-Phosphonooxypyruvate + L-Glutamate (R04173, EC 2.6.1.52). Catalysed by phosphoserine aminotransferase: serC (KGP17_09560).
3. O-Phospho-L-serine => L-Serine. O-Phospho-L-serine + H2O <=> L-Serine + Orthophosphate (R00582, EC 3.1.3.3). Catalysed by phosphoserine phosphatase: serB (KGP17_03415).

[Reaction sequence 11 (genes listed for only part of it)]
1. Phosphoenolpyruvate => Oxaloacetate. Orthophosphate + Oxaloacetate <=> H2O + Phosphoenolpyruvate + CO2 (R00345, EC 4.1.1.31). Catalysed by phosphoenolpyruvate carboxylase: ppc (KGP17_26290).
2. Oxaloacetate <=> L-Aspartate. Reaction R00355.
3. L-Aspartate <=> Oxaloacetate. Reaction R00355.
4. Oxaloacetate => Phosphoenolpyruvate. ATP + Oxaloacetate <=> ADP + Phosphoenolpyruvate + CO2 (R00341, EC 4.1.1.49). Catalysed by phosphoenolpyruvate carboxykinase (ATP): pckA (KGP17_25560).

[Further reactions]
* Acetyl-CoA => Malonyl-CoA. ATP + Acetyl-CoA + HCO3- <=> ADP + Orthophosphate + Malonyl-CoA (R00742, EC 6.4.1.2). Catalysed by acetyl-CoA carboxylase, biotin carboxylase subunit: accC (KGP17_24545); acetyl-CoA carboxylase carboxyl transferase subunit beta: accD (KGP17_18495); acetyl-CoA carboxylase biotin carboxyl carrier protein: accB (KGP17_24540).
* 3-Hydroxypropionyl-CoA => Propenoyl-CoA. 3-Hydroxypropionyl-CoA <=> Propenoyl-CoA + H2O (R03045, EC 4.2.1.17). Catalysed by 3-hydroxyacyl-CoA dehydrogenase / enoyl-CoA hydratase / 3-hydroxybutyryl-CoA epimerase: fadJ (KGP17_18705); 3-hydroxyacyl-CoA dehydrogenase / enoyl-CoA hydratase / 3-hydroxybutyryl-CoA epimerase / enoyl-CoA isomerase: fadB (KGP17_01340).
* Crotonoyl-CoA <=> (S)-3-Hydroxybutanoyl-CoA. (S)-3-Hydroxybutanoyl-CoA <=> Crotonoyl-CoA + H2O (R03026, EC 4.2.1.17). Catalysed by 3-hydroxyacyl-CoA dehydrogenase / enoyl-CoA hydratase / 3-hydroxybutyryl-CoA epimerase: fadJ; 3-hydroxyacyl-CoA dehydrogenase / enoyl-CoA hydratase / 3-hydroxybutyryl-CoA epimerase / enoyl-CoA isomerase: fadB.
* (S)-3-Hydroxybutanoyl-CoA <=> Acetoacetyl-CoA. (S)-3-Hydroxybutanoyl-CoA + NAD+ <=> Acetoacetyl-CoA + NADH + H+ (R01975, EC 1.1.1.35). Catalysed by 3-hydroxyacyl-CoA dehydrogenase / enoyl-CoA hydratase / 3-hydroxybutyryl-CoA epimerase: fadJ; 3-hydroxyacyl-CoA dehydrogenase / enoyl-CoA hydratase / 3-hydroxybutyryl-CoA epimerase / enoyl-CoA isomerase: fadB.
* Hydrogen peroxide => Oxygen. 2 Hydrogen peroxide <=> Oxygen + 2 H2O (R00009, EC 1.11.1.6). Catalysed by catalase: katA (KGP17_18125).
* Glycine => Ammonia. Glycine + Tetrahydrofolate + NAD+ <=> 5,10-Methylenetetrahydrofolate + Ammonia + CO2 + NADH + H+ (R01221, EC 1.4.1.27). Catalysed by glycine cleavage system T protein (aminomethyltransferase): gcvT (KGP17_21670); glycine cleavage system H protein: gcvH (KGP17_21665).
* Acetate => Acetyl-CoA. ATP + Acetate + CoA <=> AMP + Diphosphate + Acetyl-CoA (R00235, EC 6.2.1.1). Catalysed by acetyl-CoA synthetase: acs (KGP17_01590).
* CO2 => Formate. CO2 + Hydrogen <=> Formate (R12754, EC 1.17.98.5). Catalysed by formate dehydrogenase (hydrogenase) / hydrogen-dependent carbon dioxide reductase: fdhF (KGP17_09930), fdhF (KGP17_13245).
* 10-Formyltetrahydrofolate => 5,10-Methenyltetrahydrofolate. 5,10-Methenyltetrahydrofolate + H2O <=> 10-Formyltetrahydrofolate + H+ (R01655, EC 3.5.4.9). Catalysed by methylenetetrahydrofolate dehydrogenase (NADP+) / methenyltetrahydrofolate cyclohydrolase: folD (KGP17_06655).
* 5,10-Methenyltetrahydrofolate => 5,10-Methylenetetrahydrofolate. 5,10-Methylenetetrahydrofolate + NADP+ <=> 5,10-Methenyltetrahydrofolate + NADPH (R01220, EC 1.5.1.5). Catalysed by methylenetetrahydrofolate dehydrogenase (NADP+) / methenyltetrahydrofolate cyclohydrolase: folD.
* 5,10-Methylenetetrahydrofolate => 5-Methyltetrahydrofolate. 5-Methyltetrahydrofolate + NAD+ <=> 5,10-Methylenetetrahydrofolate + NADH + H+ (R07168, EC 1.5.1.54). Catalysed by methylenetetrahydrofolate reductase (NADH): metF (KGP17_26305).
* 3-Oxopropanoate => Acetyl-CoA. 3-Oxopropanoate + CoA + NAD+ <=> Acetyl-CoA + CO2 + NADH + H+ (R00705, EC 1.2.1.18, 1.2.1.27). Catalysed by malonate-semialdehyde dehydrogenase (acetylating) / methylmalonate-semialdehyde dehydrogenase: KGP17_25790.
* 3-Oxopropanoate => Acetyl-CoA. 3-Oxopropanoate + CoA + NADP+ <=> Acetyl-CoA + CO2 + NADPH + H+ (R00706, EC 1.2.1.18). Catalysed by malonate-semialdehyde dehydrogenase (acetylating) / methylmalonate-semialdehyde dehydrogenase: KGP17_25790.
* [Protein]-S8-aminomethyldihydrolipoyllysine + Tetrahydrofolate <=> Dihydrolipoylprotein + 5,10-Methylenetetrahydrofolate + Ammonia (R04125, EC 2.1.2.10). Catalysed by glycine cleavage system T protein (aminomethyltransferase): gcvT.
* L-Serine => O-Acetyl-L-serine. L-Serine + Acetyl-CoA <=> O-Acetyl-L-serine + CoA (R00586, EC 2.3.1.30). Catalysed by serine O-acetyltransferase: cysE (KGP17_26470).
* D-Ribose 5-phosphate <=> 5-Phospho-alpha-D-ribose 1-diphosphate. ATP + D-Ribose 5-phosphate <=> AMP + 5-Phospho-alpha-D-ribose 1-diphosphate (R01049, EC 2.7.6.1). Catalysed by ribose-phosphate pyrophosphokinase: prs (KGP17_14765).
* (Z)-But-2-ene-1,2,3-tricarboxylate <=> (2S,3R)-3-Hydroxybutane-1,2,3-tricarboxylate. (2S,3R)-3-Hydroxybutane-1,2,3-tricarboxylate <=> (Z)-But-2-ene-1,2,3-tricarboxylate + H2O (R04425, EC 4.2.1.99). Catalysed by aconitate hydratase 2 / 2-methylisocitrate dehydratase: acnB.
* Isocitrate => Glyoxylate. Isocitrate <=> Succinate + Glyoxylate (R00479, EC 4.1.3.1). Catalysed by isocitrate/methylisocitrate lyase: aceA (KGP17_24945).
* Succinate semialdehyde <=> 4-Hydroxybutanoic acid. 4-Hydroxybutanoic acid + NAD+ <=> Succinate semialdehyde + NADH + H+ (R01644, EC 1.1.1.61). Catalysed by 4-hydroxybutyrate dehydrogenase / sulfolactaldehyde 3-reductase: yihU (KGP17_20785).
* 2-Oxoglutarate => Succinyl-CoA. 2-Oxoglutarate + CoA + NAD+ <=> Succinyl-CoA + CO2 + NADH + H+ (R08549, EC 1.2.1.105). Catalysed by 2-oxoglutarate dehydrogenase E1 component: sucA; 2-oxoglutarate dehydrogenase E2 component (dihydrolipoamide succinyltransferase): odhB.
* L-Serine => Ammonia + Pyruvate. L-Serine <=> Pyruvate + Ammonia (R00220, EC 4.3.1.19). Catalysed by threonine dehydratase: ilvA (KGP17_26105).
* Formaldehyde => Formate. S-Formylglutathione + H2O <=> Formate + Glutathione (R00527, EC 3.1.2.12). Catalysed by S-formylglutathione hydrolase: fghA (KGP17_08775).

This pathway is Carbon metabolism - Serratia sp. JSRIV001.
KEGG pathway serv01200
Class: Pathway map

[Modules complete in this genome]
* Citrate cycle, first carbon oxidation, oxaloacetate => 2-oxoglutarate (M00010)
* Citrate cycle, second carbon oxidation, 2-oxoglutarate => oxaloacetate (M00011)
* Glyoxylate cycle (M00012)
* PRPP biosynthesis, ribose-5P => PRPP (M00005)
* Pentose phosphate pathway, non-oxidative phase, fructose-6P => ribose-5P (M00007)
* Entner-Doudoroff pathway, glucose-6P => glyceraldehyde-3P + pyruvate (M00008)
* Phosphate acetyltransferase-acetate kinase pathway, acetyl-CoA => acetate (M00579)
* CAM (Crassulacean acid metabolism), dark (M00168)
* Pyruvate oxidation, pyruvate => acetyl-CoA (M00307)
